A KEGG organism pathway
Organism: Clostridium manihotivorum (Prokaryotes > Bacteria > Clostridia > Clostridium) (part 1 of 2)
Derived from the reference map by orthology, which does not show that the pathway is active here.

## Reaction sequence 1
(1) Pyruvate <=> (S)-2-Acetolactate. (S)-2-Acetolactate + CO2 <=> 2 Pyruvate (R00226, EC 2.2.1.6). Catalysed by acetolactate synthase I/II/III large subunit: ilvB (C1I91_05380); acetolactate synthase I/III small subunit: C1I91_05350.
(2) (S)-2-Acetolactate <=> 3-Hydroxy-3-methyl-2-oxobutanoic acid (R05071, EC 1.1.1.86). Catalysed by ketol-acid reductoisomerase: C1I91_05390.
(3) 3-Hydroxy-3-methyl-2-oxobutanoic acid <=> (R)-2,3-Dihydroxy-3-methylbutanoate. (R)-2,3-Dihydroxy-3-methylbutanoate + NADP+ <=> 3-Hydroxy-3-methyl-2-oxobutanoic acid + NADPH + H+ (R04440, EC 1.1.1.86). Catalysed by ketol-acid reductoisomerase: C1I91_05390.
- Alternative to steps 2-3: (S)-2-Acetolactate => (R)-2,3-Dihydroxy-3-methylbutanoate. (R)-2,3-Dihydroxy-3-methylbutanoate + NADP+ <=> (S)-2-Acetolactate + NADPH + H+ (R04439, EC 1.1.1.86). Catalysed by ketol-acid reductoisomerase: C1I91_05390.
(4) (R)-2,3-Dihydroxy-3-methylbutanoate <=> 3-Methyl-2-oxobutanoic acid. (R)-2,3-Dihydroxy-3-methylbutanoate <=> 3-Methyl-2-oxobutanoic acid + H2O (R04441, EC 4.2.1.9). Catalysed by dihydroxy-acid dehydratase: ilvD (C1I91_05375).
(5) 3-Methyl-2-oxobutanoic acid <=> L-Valine. L-Valine + 2-Oxoglutarate <=> 3-Methyl-2-oxobutanoic acid + L-Glutamate (R01214, EC 2.6.1.42). Catalysed by branched-chain amino acid aminotransferase: C1I91_02155, C1I91_08205.
(6) New starting compound: 2-Oxobutanoate <=> (S)-2-Aceto-2-hydroxybutanoate. Pyruvate + 2-Oxobutanoate <=> (S)-2-Aceto-2-hydroxybutanoate + CO2 (R08648, EC 2.2.1.6). Catalysed by acetolactate synthase I/II/III large subunit: ilvB; acetolactate synthase I/III small subunit: C1I91_05350.
(7) (S)-2-Aceto-2-hydroxybutanoate <=> (R)-3-Hydroxy-3-methyl-2-oxopentanoate (R05069, EC 1.1.1.86). Catalysed by ketol-acid reductoisomerase: C1I91_05390.
(8) (R)-3-Hydroxy-3-methyl-2-oxopentanoate <=> (R)-2,3-Dihydroxy-3-methylpentanoate. (R)-2,3-Dihydroxy-3-methylpentanoate + NADP+ <=> (R)-3-Hydroxy-3-methyl-2-oxopentanoate + NADPH + H+ (R05068, EC 1.1.1.86). Catalysed by ketol-acid reductoisomerase: C1I91_05390.
(9) (R)-2,3-Dihydroxy-3-methylpentanoate <=> (S)-3-Methyl-2-oxopentanoic acid. (R)-2,3-Dihydroxy-3-methylpentanoate <=> (S)-3-Methyl-2-oxopentanoic acid + H2O (R05070, EC 4.2.1.9). Catalysed by dihydroxy-acid dehydratase: ilvD.
(10) (S)-3-Methyl-2-oxopentanoic acid <=> L-Isoleucine. L-Isoleucine + 2-Oxoglutarate <=> (S)-3-Methyl-2-oxopentanoic acid + L-Glutamate (R02199, EC 2.6.1.42). Catalysed by branched-chain amino acid aminotransferase: C1I91_02155, C1I91_08205.

## Reaction sequence 2
(1) 5-Phospho-alpha-D-ribose 1-diphosphate <=> 1-(5-Phospho-D-ribosyl)-ATP. 1-(5-Phospho-D-ribosyl)-ATP + Diphosphate <=> ATP + 5-Phospho-alpha-D-ribose 1-diphosphate (R01071, EC 2.4.2.17). Catalysed by ATP phosphoribosyltransferase: C1I91_26905; ATP phosphoribosyltransferase regulatory subunit: hisZ (C1I91_26910).
(2) 1-(5-Phospho-D-ribosyl)-ATP <=> Phosphoribosyl-AMP. 1-(5-Phospho-D-ribosyl)-ATP + H2O <=> Phosphoribosyl-AMP + Diphosphate (R04035, EC 3.6.1.31). Catalysed by phosphoribosyl-ATP pyrophosphohydrolase: hisE (C1I91_26865).
(3) Phosphoribosyl-AMP <=> 5-(5-Phospho-D-ribosylaminoformimino)-1-(5-phosphoribosyl)-imidazole-4-carboxamide. Phosphoribosyl-AMP + H2O <=> 5-(5-Phospho-D-ribosylaminoformimino)-1-(5-phosphoribosyl)-imidazole-4-carboxamide (R04037, EC 3.5.4.19). Catalysed by phosphoribosyl-AMP cyclohydrolase: C1I91_26870.
(4) 5-(5-Phospho-D-ribosylaminoformimino)-1-(5-phosphoribosyl)-imidazole-4-carboxamide <=> N-(5'-Phospho-D-1'-ribulosylformimino)-5-amino-1-(5''-phospho-D-ribosyl)-4-imidazolecarboxamide (R04640, EC 5.3.1.16). Catalysed by phosphoribosylformimino-5-aminoimidazole carboxamide ribotide isomerase: hisA (C1I91_26880).
(5) N-(5'-Phospho-D-1'-ribulosylformimino)-5-amino-1-(5''-phospho-D-ribosyl)-4-imidazolecarboxamide <=> D-erythro-1-(Imidazol-4-yl)glycerol 3-phosphate. N-(5'-Phospho-D-1'-ribulosylformimino)-5-amino-1-(5''-phospho-D-ribosyl)-4-imidazolecarboxamide + L-Glutamine <=> D-erythro-1-(Imidazol-4-yl)glycerol 3-phosphate + 1-(5'-Phosphoribosyl)-5-amino-4-imidazolecarboxamide + L-Glutamate (R04558, EC 4.3.2.10). Catalysed by imidazole glycerol-phosphate synthase subunit HisF: C1I91_26875; imidazole glycerol-phosphate synthase subunit HisH: hisH (C1I91_26885).
(6) D-erythro-1-(Imidazol-4-yl)glycerol 3-phosphate <=> 3-(Imidazol-4-yl)-2-oxopropyl phosphate. D-erythro-1-(Imidazol-4-yl)glycerol 3-phosphate <=> 3-(Imidazol-4-yl)-2-oxopropyl phosphate + H2O (R03457, EC 4.2.1.19). Catalysed by imidazoleglycerol-phosphate dehydratase: C1I91_26890.
(7) 3-(Imidazol-4-yl)-2-oxopropyl phosphate <=> L-Histidinol phosphate. L-Histidinol phosphate + 2-Oxoglutarate <=> 3-(Imidazol-4-yl)-2-oxopropyl phosphate + L-Glutamate (R03243, EC 2.6.1.9). Catalysed by histidinol-phosphate aminotransferase: hisC (C1I91_26895).
(8) L-Histidinol phosphate <=> L-Histidinol. L-Histidinol phosphate + H2O <=> L-Histidinol + Orthophosphate (R03013, EC 3.1.3.15). Catalysed by histidinol-phosphatase (PHP family): C1I91_05330.
(9) L-Histidinol <=> L-Histidinal. L-Histidinol + NAD+ <=> L-Histidinal + NADH + H+ (R03012, EC 1.1.1.23). Catalysed by histidinol dehydrogenase: hisD (C1I91_26900).
(10) L-Histidinal <=> L-Histidine. L-Histidinal + H2O + NAD+ <=> L-Histidine + NADH + H+ (R01163, EC 1.1.1.23). Catalysed by histidinol dehydrogenase: hisD.

## Reaction sequence 3
(1) D-Glyceraldehyde 3-phosphate + Pyruvate <=> 1-Deoxy-D-xylulose 5-phosphate. Pyruvate + D-Glyceraldehyde 3-phosphate <=> 1-Deoxy-D-xylulose 5-phosphate + CO2 (R05636, EC 2.2.1.7). Catalysed by 1-deoxy-D-xylulose-5-phosphate synthase: dxs (C1I91_10615), C1I91_15245.
(2) 1-Deoxy-D-xylulose 5-phosphate <=> 2-C-Methyl-D-erythritol 4-phosphate. 2-C-Methyl-D-erythritol 4-phosphate + NADP+ <=> 1-Deoxy-D-xylulose 5-phosphate + NADPH + H+ (R05688, EC 1.1.1.267). Catalysed by 1-deoxy-D-xylulose-5-phosphate reductoisomerase: C1I91_17075.
(3) 2-C-Methyl-D-erythritol 4-phosphate <=> 4-(Cytidine 5'-diphospho)-2-C-methyl-D-erythritol. 2-C-Methyl-D-erythritol 4-phosphate + CTP <=> 4-(Cytidine 5'-diphospho)-2-C-methyl-D-erythritol + Diphosphate (R05633, EC 2.7.7.60). Catalysed by 2-C-methyl-D-erythritol 4-phosphate cytidylyltransferase: ispD (C1I91_03495).
(4) 4-(Cytidine 5'-diphospho)-2-C-methyl-D-erythritol <=> 2-Phospho-4-(cytidine 5'-diphospho)-2-C-methyl-D-erythritol. 4-(Cytidine 5'-diphospho)-2-C-methyl-D-erythritol + ATP <=> 2-Phospho-4-(cytidine 5'-diphospho)-2-C-methyl-D-erythritol + ADP (R05634, EC 2.7.1.148). Catalysed by 4-diphosphocytidyl-2-C-methyl-D-erythritol kinase: C1I91_07030.
(5) 2-Phospho-4-(cytidine 5'-diphospho)-2-C-methyl-D-erythritol <=> 2-C-Methyl-D-erythritol 2,4-cyclodiphosphate. 2-Phospho-4-(cytidine 5'-diphospho)-2-C-methyl-D-erythritol <=> 2-C-Methyl-D-erythritol 2,4-cyclodiphosphate + CMP (R05637, EC 4.6.1.12). Catalysed by 2-C-methyl-D-erythritol 2,4-cyclodiphosphate synthase: C1I91_04430.
(6) 2-C-Methyl-D-erythritol 2,4-cyclodiphosphate <=> 1-Hydroxy-2-methyl-2-butenyl 4-diphosphate. 2-C-Methyl-D-erythritol 2,4-cyclodiphosphate + 2 Reduced ferredoxin <=> 1-Hydroxy-2-methyl-2-butenyl 4-diphosphate + H2O + 2 Oxidized ferredoxin (R08689, EC 1.17.7.1). Catalysed by (E)-4-hydroxy-3-methylbut-2-enyl-diphosphate synthase: C1I91_17065. Alternatively: 1-Hydroxy-2-methyl-2-butenyl 4-diphosphate + H2O + Oxidized flavodoxin <=> 2-C-Methyl-D-erythritol 2,4-cyclodiphosphate + Reduced flavodoxin (R10859, EC 1.17.7.3). Catalysed by (E)-4-hydroxy-3-methylbut-2-enyl-diphosphate synthase: C1I91_17065.
(7) 1-Hydroxy-2-methyl-2-butenyl 4-diphosphate <=> Isopentenyl diphosphate. 1-Hydroxy-2-methyl-2-butenyl 4-diphosphate + 2 Reduced ferredoxin + 2 H+ <=> Isopentenyl diphosphate + 2 Oxidized ferredoxin + H2O (R05884, EC 1.17.7.4). Catalysed by 4-hydroxy-3-methylbut-2-en-1-yl diphosphate reductase: C1I91_13685.
(8) Isopentenyl diphosphate <=> Dimethylallyl diphosphate (R01123, EC 5.3.3.2). Catalysed by isopentenyl-diphosphate Delta-isomerase: C1I91_16390.

## Reaction sequence 4
(1) Chorismate <=> Anthranilate. Chorismate + Ammonia <=> Anthranilate + Pyruvate + H2O (R00985, EC 4.1.3.27). Catalysed by anthranilate synthase component I: C1I91_21380; anthranilate synthase component II: C1I91_21375. Alternatively: Chorismate + L-Glutamine <=> Anthranilate + Pyruvate + L-Glutamate (R00986, EC 4.1.3.27). Catalysed by anthranilate synthase component I: C1I91_21380; anthranilate synthase component II: C1I91_21375.
(2) Anthranilate <=> N-(5-Phospho-D-ribosyl)anthranilate. N-(5-Phospho-D-ribosyl)anthranilate + Diphosphate <=> Anthranilate + 5-Phospho-alpha-D-ribose 1-diphosphate (R01073, EC 2.4.2.18). Catalysed by anthranilate phosphoribosyltransferase: trpD (C1I91_21370).
(3) N-(5-Phospho-D-ribosyl)anthranilate <=> 1-(2-Carboxyphenylamino)-1-deoxy-D-ribulose 5-phosphate (R03509, EC 5.3.1.24). Catalysed by phosphoribosylanthranilate isomerase: C1I91_21360.
(4) 1-(2-Carboxyphenylamino)-1-deoxy-D-ribulose 5-phosphate <=> Indoleglycerol phosphate. 1-(2-Carboxyphenylamino)-1-deoxy-D-ribulose 5-phosphate <=> Indoleglycerol phosphate + CO2 + H2O (R03508, EC 4.1.1.48). Catalysed by indole-3-glycerol phosphate synthase: C1I91_21365.
(5) Indoleglycerol phosphate <=> L-Tryptophan. L-Serine + Indoleglycerol phosphate <=> L-Tryptophan + D-Glyceraldehyde 3-phosphate + H2O (R02722, EC 4.2.1.20). Catalysed by tryptophan synthase alpha chain: C1I91_21350; tryptophan synthase beta chain: trpB (C1I91_21355).

## Reaction sequence 5
(1) L-Aspartate <=> 4-Phospho-L-aspartate. ATP + L-Aspartate <=> ADP + 4-Phospho-L-aspartate (R00480, EC 2.7.2.4). Catalysed by aspartate kinase: C1I91_16995, C1I91_27595.
(2) 4-Phospho-L-aspartate <=> L-Aspartate 4-semialdehyde. L-Aspartate 4-semialdehyde + Orthophosphate + NADP+ <=> 4-Phospho-L-aspartate + NADPH + H+ (R02291, EC 1.2.1.11). Catalysed by aspartate-semialdehyde dehydrogenase: asd (C1I91_06890), C1I91_10035.
(3) L-Aspartate 4-semialdehyde <=> L-Homoserine. L-Homoserine + NAD+ <=> L-Aspartate 4-semialdehyde + NADH + H+ (R01773, EC 1.1.1.3). Catalysed by homoserine dehydrogenase: C1I91_02245, C1I91_23115, C1I91_27590. Alternatively: L-Homoserine + NADP+ <=> L-Aspartate 4-semialdehyde + NADPH + H+ (R01775, EC 1.1.1.3). Catalysed by homoserine dehydrogenase: C1I91_02245, C1I91_23115, C1I91_27590.
(4) L-Homoserine <=> O-Phospho-L-homoserine. ATP + L-Homoserine <=> ADP + O-Phospho-L-homoserine (R01771, EC 2.7.1.39). Catalysed by homoserine kinase: C1I91_27610.
(5) O-Phospho-L-homoserine <=> L-Threonine. O-Phospho-L-homoserine + H2O <=> L-Threonine + Orthophosphate (R01466, EC 4.2.3.1). Catalysed by threonine synthase: C1I91_27615.

## Reaction sequence 6
(1) 3-Methyl-2-oxobutanoic acid + Acetyl-CoA <=> alpha-Isopropylmalate. alpha-Isopropylmalate + CoA <=> Acetyl-CoA + 3-Methyl-2-oxobutanoic acid + H2O (R01213, EC 2.3.3.13). Catalysed by 2-isopropylmalate synthase: C1I91_05355, C1I91_05385, C1I91_07975.
(2) alpha-Isopropylmalate <=> (2R,3S)-3-Isopropylmalate. alpha-Isopropylmalate <=> 2-Isopropylmaleate + H2O (R03968, EC 4.2.1.33). Catalysed by 3-isopropylmalate/(R)-2-methylmalate dehydratase large subunit: leuC (C1I91_05360); 3-isopropylmalate/(R)-2-methylmalate dehydratase small subunit: leuD (C1I91_05365). Then: (2R,3S)-3-Isopropylmalate <=> 2-Isopropylmaleate + H2O (R04001, EC 4.2.1.33). Catalysed by 3-isopropylmalate/(R)-2-methylmalate dehydratase large subunit: leuC; 3-isopropylmalate/(R)-2-methylmalate dehydratase small subunit: leuD.
(3) (2R,3S)-3-Isopropylmalate => 4-Methyl-2-oxopentanoate. (2R,3S)-3-Isopropylmalate + NAD+ <=> (2S)-2-Isopropyl-3-oxosuccinate + NADH + H+ (R04426, EC 1.1.1.85). Catalysed by 3-isopropylmalate dehydrogenase: leuB (C1I91_05370). Then: 4-Methyl-2-oxopentanoate + CO2 <=> (2S)-2-Isopropyl-3-oxosuccinate (R01652). Non-enzymatic.

## Reaction sequence 7
(1) D-Glucose 1-phosphate <=> dTDP-glucose. dTTP + D-Glucose 1-phosphate <=> Diphosphate + dTDP-glucose (R02328, EC 2.7.7.24). Catalysed by glucose-1-phosphate thymidylyltransferase: rfbA (C1I91_25410).
(2) dTDP-glucose <=> dTDP-4-oxo-6-deoxy-D-glucose. dTDP-glucose <=> dTDP-4-oxo-6-deoxy-D-glucose + H2O (R06513, EC 4.2.1.46). Catalysed by dTDP-glucose 4,6-dehydratase: rfbB (C1I91_25400).
(3) dTDP-4-oxo-6-deoxy-D-glucose <=> dTDP-4-dehydro-beta-L-rhamnose (R06514, EC 5.1.3.13). Catalysed by dTDP-4-dehydrorhamnose 3,5-epimerase: rfbC (C1I91_25405).
(4) dTDP-4-dehydro-beta-L-rhamnose <=> dTDP-L-rhamnose. dTDP-L-rhamnose + NADP+ <=> dTDP-4-dehydro-beta-L-rhamnose + NADPH + H+ (R02777, EC 1.1.1.133). Catalysed by dTDP-4-dehydrorhamnose reductase: rfbD (C1I91_13430), C1I91_18830, C1I91_21820, C1I91_23670, rfbD (C1I91_25365).

## Reaction sequence 8
(1) Dimethylallyl diphosphate + Isopentenyl diphosphate <=> Geranyl diphosphate. Dimethylallyl diphosphate + Isopentenyl diphosphate <=> Diphosphate + Geranyl diphosphate (R01658, EC 2.5.1.1). Catalysed by geranylgeranyl diphosphate synthase, type II: C1I91_10610.
(2) Geranyl diphosphate + Isopentenyl diphosphate <=> trans,trans-Farnesyl diphosphate. Geranyl diphosphate + Isopentenyl diphosphate <=> Diphosphate + trans,trans-Farnesyl diphosphate (R02003, EC 2.5.1.10). Catalysed by geranylgeranyl diphosphate synthase, type II: C1I91_10610.
(3) trans,trans-Farnesyl diphosphate + Isopentenyl diphosphate <=> Geranylgeranyl diphosphate. trans,trans-Farnesyl diphosphate + Isopentenyl diphosphate <=> Diphosphate + Geranylgeranyl diphosphate (R02061, EC 2.5.1.29). Catalysed by geranylgeranyl diphosphate synthase, type II: C1I91_10610.

## Reaction sequence 9
(1) L-Serine <=> O-Acetyl-L-serine. L-Serine + Acetyl-CoA <=> O-Acetyl-L-serine + CoA (R00586, EC 2.3.1.30). Catalysed by serine O-acetyltransferase: cysE (C1I91_24910).
(2) O-Acetyl-L-serine + Hydrogen sulfide <=> L-Cysteine. O-Acetyl-L-serine + Hydrogen sulfide <=> L-Cysteine + Acetate (R00897, EC 2.5.1.47). Catalysed by cysteine synthase: C1I91_27550.

## Reaction sequence 10 (genes listed for only part of it)
(1) GTP <=> 2,5-Diamino-6-(5-phospho-D-ribosylamino)pyrimidin-4(3H)-one. GTP + 4 H2O <=> Formate + 2,5-Diamino-6-(5-phospho-D-ribosylamino)pyrimidin-4(3H)-one + 2 Orthophosphate (R00425, EC 3.5.4.25). Catalysed by 3,4-dihydroxy 2-butanone 4-phosphate synthase / GTP cyclohydrolase II: ribA (C1I91_03910).
(2) 2,5-Diamino-6-(5-phospho-D-ribosylamino)pyrimidin-4(3H)-one <=> 5-Amino-6-(5'-phosphoribosylamino)uracil. 2,5-Diamino-6-(5-phospho-D-ribosylamino)pyrimidin-4(3H)-one + H2O <=> 5-Amino-6-(5'-phosphoribosylamino)uracil + Ammonia (R03459, EC 3.5.4.26). Catalysed by diaminohydroxyphosphoribosylaminopyrimidine deaminase / 5-amino-6-(5-phosphoribosylamino)uracil reductase: ribD (C1I91_03905).
(3) 5-Amino-6-(5'-phosphoribosylamino)uracil <=> 5-Amino-6-(5'-phospho-D-ribitylamino)uracil. 5-Amino-6-(5'-phospho-D-ribitylamino)uracil + NADP+ <=> 5-Amino-6-(5'-phosphoribosylamino)uracil + NADPH + H+ (R03458, EC 1.1.1.193). Catalysed by diaminohydroxyphosphoribosylaminopyrimidine deaminase / 5-amino-6-(5-phosphoribosylamino)uracil reductase: ribD.
(4) 5-Amino-6-(5'-phospho-D-ribitylamino)uracil <=> 5-Amino-6-(1-D-ribitylamino)uracil. Reaction R07280. No gene is listed for this step.
(5) New starting compound: D-Ribulose 5-phosphate <=> L-3,4-Dihydroxybutan-2-one 4-phosphate. D-Ribulose 5-phosphate <=> L-3,4-Dihydroxybutan-2-one 4-phosphate + Formate (R07281, EC 4.1.99.12). Catalysed by 3,4-dihydroxy 2-butanone 4-phosphate synthase / GTP cyclohydrolase II: ribA.
(6) 5-Amino-6-(1-D-ribitylamino)uracil + L-3,4-Dihydroxybutan-2-one 4-phosphate <=> 6,7-Dimethyl-8-(D-ribityl)lumazine. 5-Amino-6-(1-D-ribitylamino)uracil + L-3,4-Dihydroxybutan-2-one 4-phosphate <=> 6,7-Dimethyl-8-(D-ribityl)lumazine + 2 H2O + Orthophosphate (R04457, EC 2.5.1.78). Catalysed by 6,7-dimethyl-8-ribityllumazine synthase: C1I91_25865.
(7) 6,7-Dimethyl-8-(D-ribityl)lumazine <=> Riboflavin. 2 6,7-Dimethyl-8-(D-ribityl)lumazine <=> Riboflavin + 5-Amino-6-(1-D-ribitylamino)uracil (R00066, EC 2.5.1.9). Catalysed by riboflavin synthase: C1I91_25875.
(8) Riboflavin <=> FMN. ATP + Riboflavin <=> ADP + FMN (R00549, EC 2.7.1.26). Catalysed by riboflavin kinase / FMN adenylyltransferase: C1I91_17020.
(9) FMN <=> FAD. ATP + FMN <=> Diphosphate + FAD (R00161, EC 2.7.7.2). Catalysed by riboflavin kinase / FMN adenylyltransferase: C1I91_17020.

## Reaction sequence 11 (genes listed for only part of it)
(1) L-Aspartate <=> 4-Phospho-L-aspartate. Reaction R00480 (C1I91_16995, C1I91_27595), as in step 1 of reaction sequence 5.
(2) 4-Phospho-L-aspartate <=> L-Aspartate 4-semialdehyde. Reaction R02291 (asd, C1I91_10035), as in step 2 of reaction sequence 5.
(3) L-Aspartate 4-semialdehyde <=> (2S,4S)-4-Hydroxy-2,3,4,5-tetrahydrodipicolinate. L-Aspartate 4-semialdehyde + Pyruvate <=> (2S,4S)-4-Hydroxy-2,3,4,5-tetrahydrodipicolinate + H2O (R10147, EC 4.3.3.7). Catalysed by 4-hydroxy-tetrahydrodipicolinate synthase: C1I91_10030, C1I91_19585.
(4) (2S,4S)-4-Hydroxy-2,3,4,5-tetrahydrodipicolinate <=> 2,3,4,5-Tetrahydrodipicolinate. 2,3,4,5-Tetrahydrodipicolinate + NAD+ + H2O <=> (2S,4S)-4-Hydroxy-2,3,4,5-tetrahydrodipicolinate + NADH + H+ (R04198, EC 1.17.1.8). Catalysed by 4-hydroxy-tetrahydrodipicolinate reductase: C1I91_10025. Alternatively: 2,3,4,5-Tetrahydrodipicolinate + NADP+ + H2O <=> (2S,4S)-4-Hydroxy-2,3,4,5-tetrahydrodipicolinate + NADPH + H+ (R04199, EC 1.17.1.8). Catalysed by 4-hydroxy-tetrahydrodipicolinate reductase: C1I91_10025.
(5) 2,3,4,5-Tetrahydrodipicolinate <=> LL-2,6-Diaminoheptanedioate. Reaction R07613. No gene is listed for this step.
(6) LL-2,6-Diaminoheptanedioate <=> meso-2,6-Diaminoheptanedioate (R02735, EC 5.1.1.7). Catalysed by diaminopimelate epimerase: C1I91_09545.
(7) meso-2,6-Diaminoheptanedioate <=> L-Lysine. meso-2,6-Diaminoheptanedioate <=> L-Lysine + CO2 (R00451, EC 4.1.1.20). Catalysed by diaminopimelate decarboxylase: lysA (C1I91_26010).

## Reaction sequence 12 (genes listed for only part of it)
(1) L-Glutamyl-tRNA(Glu) <=> (S)-4-Amino-5-oxopentanoate. L-Glutamyl-tRNA(Glu) + NADPH + H+ <=> (S)-4-Amino-5-oxopentanoate + tRNA(Glu) + NADP+ (R04109, EC 1.2.1.70). Catalysed by glutamyl-tRNA reductase: C1I91_22355.
(2) (S)-4-Amino-5-oxopentanoate <=> 5-Aminolevulinate. 5-Aminolevulinate <=> (S)-4-Amino-5-oxopentanoate (R02272, EC 5.4.3.8). Catalysed by glutamate-1-semialdehyde 2,1-aminomutase: hemL (C1I91_22330).
(3) 5-Aminolevulinate <=> Porphobilinogen. 2 5-Aminolevulinate <=> Porphobilinogen + 2 H2O (R00036, EC 4.2.1.24). Catalysed by porphobilinogen synthase: C1I91_22335.
(4) Porphobilinogen <=> Hydroxymethylbilane. 4 Porphobilinogen + H2O <=> Hydroxymethylbilane + 4 Ammonia (R00084, EC 2.5.1.61). Catalysed by hydroxymethylbilane synthase: C1I91_22345.
(5) Hydroxymethylbilane <=> Uroporphyrinogen III. Hydroxymethylbilane <=> Uroporphyrinogen III + H2O (R03165, EC 4.2.1.75). Catalysed by uroporphyrinogen III methyltransferase / synthase: cobA (C1I91_22340).
(6) Uroporphyrinogen III <=> Precorrin 2. 2 S-Adenosyl-L-methionine + Uroporphyrinogen III <=> 2 S-Adenosyl-L-homocysteine + Precorrin 2 (R03194, EC 2.1.1.107). Catalysed by uroporphyrinogen III methyltransferase / synthase: cobA.
(7) Precorrin 2 <=> Sirohydrochlorin. Precorrin 2 + NAD+ <=> Sirohydrochlorin + NADH + H+ (R03947, EC 1.3.1.76). Catalysed by precorrin-2 dehydrogenase: C1I91_22350.
(8) Sirohydrochlorin <=> Siroheme. Reaction R02864. No gene is listed for this step.

## Reaction sequence 13 (genes listed for only part of it)
(1) Phosphoenolpyruvate + D-Erythrose 4-phosphate <=> 2-Dehydro-3-deoxy-D-arabino-heptonate 7-phosphate. Phosphoenolpyruvate + D-Erythrose 4-phosphate + H2O <=> 2-Dehydro-3-deoxy-D-arabino-heptonate 7-phosphate + Orthophosphate (R01826, EC 2.5.1.54). Catalysed by 3-deoxy-7-phosphoheptulonate synthase: aroF (C1I91_21345).
(2) 2-Dehydro-3-deoxy-D-arabino-heptonate 7-phosphate <=> 3-Dehydroquinate. 2-Dehydro-3-deoxy-D-arabino-heptonate 7-phosphate <=> 3-Dehydroquinate + Orthophosphate (R03083, EC 4.2.3.4). Catalysed by 3-dehydroquinate synthase: C1I91_21340.
(3) 3-Dehydroquinate <=> 3-Dehydroshikimate. 3-Dehydroquinate <=> 3-Dehydroshikimate + H2O (R03084, EC 4.2.1.10). Catalysed by 3-dehydroquinate dehydratase I: C1I91_22935.
(4) 3-Dehydroshikimate <=> Shikimate. Reaction R02413. No gene is listed for this step.
(5) Shikimate <=> Shikimate 3-phosphate. ATP + Shikimate <=> ADP + Shikimate 3-phosphate (R02412, EC 2.7.1.71). Catalysed by shikimate kinase: C1I91_10530.
(6) Shikimate 3-phosphate <=> 5-O-(1-Carboxyvinyl)-3-phosphoshikimate. Phosphoenolpyruvate + Shikimate 3-phosphate <=> Orthophosphate + 5-O-(1-Carboxyvinyl)-3-phosphoshikimate (R03460, EC 2.5.1.19). Catalysed by 3-phosphoshikimate 1-carboxyvinyltransferase: aroA (C1I91_21335).
(7) 5-O-(1-Carboxyvinyl)-3-phosphoshikimate <=> Chorismate. 5-O-(1-Carboxyvinyl)-3-phosphoshikimate <=> Chorismate + Orthophosphate (R01714, EC 4.2.3.5). Catalysed by chorismate synthase: C1I91_21330.

## Reaction sequence 14 (genes listed for only part of it)
(1) Acetyl-CoA <=> Acetoacetyl-CoA. 2 Acetyl-CoA <=> CoA + Acetoacetyl-CoA (R00238, EC 2.3.1.9). Catalysed by acetyl-CoA C-acetyltransferase: C1I91_05015, C1I91_07120.
(2) Acetoacetyl-CoA + Acetyl-CoA <=> (S)-3-Hydroxy-3-methylglutaryl-CoA. Reaction R01978. No gene is listed for this step.
(3) (S)-3-Hydroxy-3-methylglutaryl-CoA <=> (R)-Mevalonate. Reaction R02082. No gene is listed for this step.
(4) (R)-Mevalonate <=> (R)-5-Phosphomevalonate. ATP + (R)-Mevalonate <=> ADP + (R)-5-Phosphomevalonate (R02245, EC 2.7.1.36). Catalysed by mevalonate kinase: mvk (C1I91_09180).
(5) (R)-5-Phosphomevalonate <=> (R)-5-Diphosphomevalonate. ATP + (R)-5-Phosphomevalonate <=> ADP + (R)-5-Diphosphomevalonate (R03245, EC 2.7.4.2). Catalysed by phosphomevalonate kinase: C1I91_09200.
(6) (R)-5-Diphosphomevalonate <=> Isopentenyl diphosphate. ATP + (R)-5-Diphosphomevalonate <=> ADP + Orthophosphate + Isopentenyl diphosphate + CO2 (R01121, EC 4.1.1.33). Catalysed by diphosphomevalonate decarboxylase: mvaD (C1I91_09185).
(7) Isopentenyl diphosphate <=> Dimethylallyl diphosphate. Reaction R01123 (C1I91_16390), as in step 8 of reaction sequence 3.

## Reaction sequence 15 (genes listed for only part of it)
(1) Ammonia <=> L-Glutamine. ATP + L-Glutamate + Ammonia <=> ADP + Orthophosphate + L-Glutamine (R00253, EC 6.3.1.2). Catalysed by glutamine synthetase: glnA (C1I91_01025), C1I91_02520, C1I91_02525.
(2) L-Glutamine <=> Carbamoyl phosphate. 2 ATP + L-Glutamine + HCO3- + H2O <=> 2 ADP + Orthophosphate + L-Glutamate + Carbamoyl phosphate (R00575, EC 6.3.5.5). Catalysed by carbamoyl-phosphate synthase large subunit: C1I91_02495, C1I91_08405; carbamoyl-phosphate synthase small subunit: C1I91_02490.
(3) Carbamoyl phosphate <=> L-Citrulline. Carbamoyl phosphate + L-Ornithine <=> Orthophosphate + L-Citrulline (R01398, EC 2.1.3.3). Catalysed by ornithine carbamoyltransferase: argF (C1I91_04985).
(4) L-Citrulline <=> N-(L-Arginino)succinate. ATP + L-Citrulline + L-Aspartate <=> AMP + Diphosphate + N-(L-Arginino)succinate (R01954, EC 6.3.4.5). Catalysed by argininosuccinate synthase: C1I91_04955.
(5) N-(L-Arginino)succinate <=> L-Arginine. N-(L-Arginino)succinate <=> Fumarate + L-Arginine (R01086, EC 4.3.2.1). Catalysed by argininosuccinate lyase: argH (C1I91_04960).
(6) L-Arginine <=> CO2 + Ammonia. Reaction R13308. No gene is listed for this step.

## Reaction sequence 16 (genes listed for only part of it)
(1) L-Valine <=> 3-Methyl-2-oxobutanoic acid. Reaction R01214 (C1I91_02155, C1I91_08205), as in step 5 of reaction sequence 1.
(2) 3-Methyl-2-oxobutanoic acid <=> 2-Dehydropantoate. 5,10-Methylenetetrahydrofolate + 3-Methyl-2-oxobutanoic acid + H2O <=> Tetrahydrofolate + 2-Dehydropantoate (R01226, EC 2.1.2.11). Catalysed by 3-methyl-2-oxobutanoate hydroxymethyltransferase: panB (C1I91_13515).
(3) 2-Dehydropantoate <=> (R)-Pantoate. Reaction R02472. No gene is listed for this step.
(4) New starting compound: L-Aspartate <=> beta-Alanine. L-Aspartate <=> beta-Alanine + CO2 (R00489, EC 4.1.1.11). Catalysed by aspartate 1-decarboxylase: C1I91_13505.
(5) (R)-Pantoate + beta-Alanine <=> Pantothenate. ATP + (R)-Pantoate + beta-Alanine <=> AMP + Diphosphate + Pantothenate (R02473, EC 6.3.2.1). Catalysed by pantoate--beta-alanine ligase: C1I91_13510.

## Reaction sequence 17
(1) Chorismate <=> Prephenate (R01715, EC 5.4.99.5). Catalysed by chorismate mutase: C1I91_02755; chorismate mutase / prephenate dehydratase: C1I91_21325.
(2) Prephenate <=> Phenylpyruvate. Prephenate <=> Phenylpyruvate + H2O + CO2 (R01373, EC 4.2.1.51). Catalysed by chorismate mutase / prephenate dehydratase: C1I91_21325.
(3) Phenylpyruvate <=> L-Phenylalanine. L-Phenylalanine + 2-Oxoglutarate <=> Phenylpyruvate + L-Glutamate (R00694, EC 2.6.1.1, 2.6.1.9). Catalysed by aspartate aminotransferase: C1I91_15390; histidinol-phosphate aminotransferase: hisC; aspartate aminotransferase: C1I91_04240.

## Reaction sequence 18 (genes listed for only part of it)
(1) D-Glucose 1-phosphate <=> ADP-glucose. ATP + D-Glucose 1-phosphate <=> Diphosphate + ADP-glucose (R00948, EC 2.7.7.27). Catalysed by glucose-1-phosphate adenylyltransferase: glgD (C1I91_27470), C1I91_27475.
(2) ADP-glucose <=> Amylose. ADP-glucose + Amylose <=> ADP + Amylose (R02421, EC 2.4.1.21). Catalysed by starch synthase: C1I91_27465, C1I91_27500.
(3) Amylose <=> Starch (R02110, EC 2.4.1.18). Catalysed by 1,4-alpha-glucan branching enzyme: C1I91_27505.
(4) Starch <=> Maltodextrin. Reaction R11261. No gene is listed for this step.
(5) Maltodextrin <=> 1-alpha-D-[(1->4)-alpha-D-Glucosyl](n-1)-alpha-D-glucopyranoside. Reaction R01824. No gene is listed for this step.
(6) 1-alpha-D-[(1->4)-alpha-D-Glucosyl](n-1)-alpha-D-glucopyranoside <=> alpha,alpha-Trehalose. Reaction R11256. No gene is listed for this step.

## Further reactions
- 2,3-Dimethyl-5-phytylquinol <=> gamma-Tocopherol (R07502, EC 5.5.1.24). Catalysed by tocopherol cyclase: C1I91_09090.
- 2-Methyl-6-phytylquinol <=> delta-Tocopherol (R07503, EC 5.5.1.24). Catalysed by tocopherol cyclase: C1I91_09090.
- 6-Geranylgeranyl-2,3-dimethylbenzene-1,4-diol <=> gamma-Tocotrienol. gamma-Tocotrienol <=> 6-Geranylgeranyl-2,3-dimethylbenzene-1,4-diol (R10624, EC 5.5.1.24). Catalysed by tocopherol cyclase: C1I91_09090.
- 6-Geranylgeranyl-2-methylbenzene-1,4-diol <=> delta-Tocotrienol. delta-Tocotrienol <=> 6-Geranylgeranyl-2-methylbenzene-1,4-diol (R10623, EC 5.5.1.24). Catalysed by tocopherol cyclase: C1I91_09090.
- L-Glutamate <=> L-Glutamyl-tRNA(Glu). tRNA(Glu) + L-Glutamate + ATP <=> L-Glutamyl-tRNA(Glu) + Diphosphate + AMP (R05578, EC 6.1.1.17). Catalysed by glutamyl-tRNA synthetase: C1I91_24245.
- 2-Phosphoglycolate <=> Glycolate. 2-Phosphoglycolate + H2O <=> Glycolate + Orthophosphate (R01334, EC 3.1.3.18). Catalysed by phosphoglycolate phosphatase: C1I91_19510, C1I91_23450, C1I91_25860.
- Glyoxylate + L-Glutamate <=> 2-Oxoglutarate + Glycine. Glycine + 2-Oxoglutarate <=> Glyoxylate + L-Glutamate (R00372, EC 2.6.1.-). Catalysed by 2-aminoadipate transaminase: C1I91_13695.
- Glycine <=> L-Serine. 5,10-Methylenetetrahydrofolate + Glycine + H2O <=> Tetrahydrofolate + L-Serine (R00945, EC 2.1.2.1). Catalysed by glycine hydroxymethyltransferase: C1I91_09880.
- Hydroxypyruvate <=> D-Glycerate. D-Glycerate + NAD+ <=> Hydroxypyruvate + NADH + H+ (R01388, EC 1.1.1.81). Catalysed by glyoxylate/hydroxypyruvate/2-ketogluconate reductase: C1I91_02000.
- Hydroxypyruvate <=> D-Glycerate. D-Glycerate + NADP+ <=> Hydroxypyruvate + NADPH + H+ (R01392, EC 1.1.1.79, 1.1.1.81). Catalysed by glyoxylate/hydroxypyruvate/2-ketogluconate reductase: C1I91_02000.
- D-Fructose 6-phosphate <=> D-Mannose 6-phosphate. D-Mannose 6-phosphate <=> D-Fructose 6-phosphate (R00772, EC 5.3.1.8). Catalysed by mannose-6-phosphate isomerase: manA (C1I91_20925).
- D-Mannose 1-phosphate <=> GDP-mannose. GTP + D-Mannose 1-phosphate <=> Diphosphate + GDP-mannose (R00885, EC 2.7.7.13). Catalysed by mannose-1-phosphate guanylyltransferase: C1I91_04515, C1I91_25345, C1I91_25490, C1I91_25640.
- Anthraniloyl-CoA <=> 2-Methylquinolin-4-ol. Anthraniloyl-CoA + 2 Malonyl-CoA <=> 2-Methylquinolin-4-ol + 3 CO2 + 3 CoA (R12049, EC 2.3.1.-). Catalysed by acyl carrier protein: acpP (C1I91_17210), acpP (C1I91_22555).
- Indoleglycerol phosphate <=> Indole. Indoleglycerol phosphate <=> Indole + D-Glyceraldehyde 3-phosphate (R02340, EC 4.2.1.20). Catalysed by tryptophan synthase alpha chain: C1I91_21350; tryptophan synthase beta chain: trpB.
- L-Methionine <=> S-Adenosyl-L-methionine. Orthophosphate + Diphosphate + S-Adenosyl-L-methionine <=> ATP + L-Methionine + H2O (R00177, EC 2.5.1.6). Catalysed by S-adenosylmethionine synthetase: C1I91_07250, C1I91_14080.
- Citrate <=> cis-Aconitate. Citrate <=> cis-Aconitate + H2O (R01325, EC 4.2.1.3). Catalysed by aconitate hydratase A / 2-methylisocitrate dehydratase: C1I91_22440.
- cis-Aconitate <=> Isocitrate. Isocitrate <=> cis-Aconitate + H2O (R01900, EC 4.2.1.3). Catalysed by aconitate hydratase A / 2-methylisocitrate dehydratase: C1I91_22440.
- L-Arogenate <=> L-Phenylalanine. L-Arogenate <=> L-Phenylalanine + H2O + CO2 (R00691, EC 4.2.1.51). Catalysed by chorismate mutase / prephenate dehydratase: C1I91_21325.
- trans,trans-Farnesyl diphosphate <=> di-trans,poly-cis-Undecaprenyl diphosphate. trans,trans-Farnesyl diphosphate + 8 Isopentenyl diphosphate <=> di-trans,poly-cis-Undecaprenyl diphosphate + 8 Diphosphate (R06447, EC 2.5.1.31). Catalysed by undecaprenyl diphosphate synthase: uppS (C1I91_02145), C1I91_17090, C1I91_20635.
- Acyl-carrier protein + Malonyl-CoA <=> Malonyl-[acyl-carrier protein]. Malonyl-CoA + Acyl-carrier protein <=> CoA + Malonyl-[acyl-carrier protein] (R01626, EC 2.3.1.39). Catalysed by [acyl-carrier-protein] S-malonyltransferase: fabD (C1I91_22545).

Name of this pathway: Biosynthesis of secondary metabolites - Clostridium manihotivorum
KEGG pathway cmah01110
Class: Pathway map
